Aminobenzoate degradation in an organism or community that the file does not name
Subsystem of 355277.4.JB197 (O2U/Lepto-Gluc-Metab), a genome-scale metabolic model of an organism or community that the file does not name. It holds 4 reactions and 6 genes.
The model file names no subsystems; reactions are grouped by the subsystem or pathway that their identifiers have in BiGG, VMH, KEGG or MetaCyc, so a group may be only a fragment of its pathway.
Gene identifiers with a prefix, such as din:Selin_2041, appear to be sequence matches in KEGG and can belong to other species.

- 4-Hydroxybenzoate + H+ → Phenol + CO2 in the cytosol. 4-Hydroxybenzoate Carboxy-Lyase (Phenol-Forming) (EC 4.1.1.61), encoded by din:Selin_2041 or lbj:LBJ_1297 or lbj:LBJ_1291.
- Benzoyl phosphate + H2O → Phosphate + H+ + Benzoate in the cytosol. Benzoyl phosphate phosphohydrolase (EC 3.6.1.7), encoded by lbj:LBJ_0416.
- Benzamide + H2O → NH3 + Benzoate in the cytosol. Acylamide aminohydrolase (EC 3.5.1.4), encoded by lagg:B0E33_10030.
- 4-Nitrophenyl phosphate + H2O ⇌ PNP + Phosphate in the cytosol. 4-Nitrophenylphosphatase (EC 3.1.3.1, 3.1.3.2, 3.1.3.41), encoded by tvu:AB849_002275.

Genes: din:Selin_2041, lbj:LBJ_1297, lbj:LBJ_1291, lbj:LBJ_0416, lagg:B0E33_10030, tvu:AB849_002275